Peptidoglycan biosynthesis in Salmonella enterica subsp. enterica serovar Typhimurium str. LT2
Subsystem of Salmonella typhimurium LT2 (ModelSEED/ProjectNotebooks), a genome-scale metabolic model of Salmonella enterica subsp. enterica serovar Typhimurium str. LT2. It holds 6 reactions and 4 genes.
The model file names no subsystems; reactions are grouped by the subsystem or pathway that their identifiers have in BiGG, VMH, KEGG or MetaCyc, so a group may be only a fragment of its pathway.

1. Undecaprenyl-diphosphate phosphohydrolase (rxn03901), EC 3.6.1.27
   H2O + Bactoprenyl diphosphate → Undecaprenylphosphate + Phosphate + H+  (cytosol)
   Genes: peg_3096

2. UDPMurAc(oyl-L-Ala-D-gamma-Glu-L-Lys-D-Ala-D-Ala):undecaprenyl- (rxn03904), EC 2.7.8.13
   Undecaprenylphosphate + UDP-N-acetylmuramoyl-L-alanyl-D-glutamyl-6-carboxy-L-lysyl-D-alanyl- D-alanine ⇌ UMP + Undecaprenyl-diphospho-N-acetylmuramoyl-L-alanyl-D-glutamyl-meso-2-6-diaminopimeloyl-D-alanyl-D-alanine  (cytosol)
   Genes: peg_123

3. UDPMurAc(oyl-L-Ala-D-gamma-Glu-L-Lys-D-Ala-D-Ala):undecaprenyl- (rxn03903), EC 2.7.8.13
   Undecaprenylphosphate + UDPMurAc(oyl-L-Ala-D-gamma-Glu-L-Lys-D-Ala-D-Ala) ⇌ UMP + MurAc(oyl-L-Ala-D-gamma-Glu-L-Lys-D-Ala-D-Ala)-diphospho- undecaprenol  (cytosol)
   Genes: peg_123

4. UDP-N-acetylglucosamine-N-acetylmuramyl-(pentapeptide)pyrophosphoryl-undecaprenol N-acetylglucosamine transferase (rxn03933), EC 2.4.1.227
   MurAc(oyl-L-Ala-D-gamma-Glu-L-Lys-D-Ala-D-Ala)-diphospho- undecaprenol + UDP-N-acetylglucosamine ⇌ UDP + Undecaprenyl-diphospho-N-acetylmuramoyl-(N-acetylglucosamine)-L-alanyl-gamma-D-glutamyl-L-lysyl-D-alanyl-D-alanine  (cytosol)
   Genes: peg_126

5. Undecaprenyl-diphospho-N-acetylmuramoyl-(N-acetylglucosamine)- (rxn03407), EC 6.3.5.-
   NH3 + ATP + Undecaprenyl-diphospho-N-acetylmuramoyl-(N-acetylglucosamine)-L-alanyl-gamma-D-glutamyl-L-lysyl-D-alanyl-D-alanine → Undecaprenyl-diphospho-N-acetylmuramoyl-(N-acetylglucosamine)-L-alanyl-D-isoglutaminyl-L-lysyl-D-alanyl-D-alanine + Phosphate + ADP + H+  (cytosol)
   Genes: peg_3860

6. UDP-N-acetylglucosamine-N-acetylmuramyl-(pentapeptide)pyrophosphoryl-undecaprenol N-acetylglucosamine transferase (rxn03408), EC 2.4.1.227
   Undecaprenyl-diphospho-N-acetylmuramoyl-L-alanyl-D-glutamyl-meso-2-6-diaminopimeloyl-D-alanyl-D-alanine + UDP-N-acetylglucosamine ⇌ UDP + Undecaprenyl-diphospho-N-acetylmuramoyl--N-acetylglucosamine-L-ala-D-glu-meso-2-6-diaminopimeloyl-D-ala-D-ala  (cytosol)
   Genes: peg_126